Carbon metabolism - Streptococcus salivarius 57.I
KEGG pathway stf01200
Organism: Streptococcus salivarius 57.I (Prokaryotes > Bacteria > Bacilli > Streptococcus)
Genes are placed on KEGG's reference pathway by orthology. The organism may not use every step.
Class: Pathway map

## Glycolysis (Embden-Meyerhof pathway), glucose => pyruvate (module M00001, complete in this genome)
Step 1: alpha-D-Glucose => alpha-D-Glucose 6-phosphate. ATP + alpha-D-Glucose <=> ADP + alpha-D-Glucose 6-phosphate (R01786, EC 2.7.1.2). Catalysed by glucokinase: glk (Ssal_01383).
Step 2: alpha-D-Glucose 6-phosphate <=> D-Fructose 6-phosphate (R13199, EC 5.3.1.9). Catalysed by glucose-6-phosphate isomerase: gpi (Ssal_01987).
Step 3: D-Fructose 6-phosphate => D-Fructose 1,6-bisphosphate. ATP + D-Fructose 6-phosphate <=> ADP + D-Fructose 1,6-bisphosphate (R00756, EC 2.7.1.11). Catalysed by 6-phosphofructokinase 1: pfk (Ssal_01270).
Step 4: D-Fructose 1,6-bisphosphate <=> Glycerone phosphate + D-Glyceraldehyde 3-phosphate (R01068, EC 4.1.2.13). Catalysed by fructose-bisphosphate aldolase, class II: fbaA (Ssal_00114).
Step 5: Glycerone phosphate <=> D-Glyceraldehyde 3-phosphate. D-Glyceraldehyde 3-phosphate <=> Glycerone phosphate (R01015, EC 5.3.1.1). Catalysed by triosephosphate isomerase (TIM): tpiA (Ssal_01675).
Step 6: D-Glyceraldehyde 3-phosphate <=> 3-Phospho-D-glyceroyl phosphate. D-Glyceraldehyde 3-phosphate + Orthophosphate + NAD+ <=> 3-Phospho-D-glyceroyl phosphate + NADH + H+ (R01061, EC 1.2.1.12). Catalysed by glyceraldehyde 3-phosphate dehydrogenase (phosphorylating): gapA (Ssal_00230).
Step 7: 3-Phospho-D-glyceroyl phosphate <=> 3-Phospho-D-glycerate. ATP + 3-Phospho-D-glycerate <=> ADP + 3-Phospho-D-glyceroyl phosphate (R01512, EC 2.7.2.3). Catalysed by phosphoglycerate kinase: pgk (Ssal_00232).
Step 8: 3-Phospho-D-glycerate <=> 2-Phospho-D-glycerate. 2-Phospho-D-glycerate <=> 3-Phospho-D-glycerate (R01518, EC 5.4.2.11). Catalysed by 2,3-bisphosphoglycerate-dependent phosphoglycerate mutase: Ssal_01277, gpm (Ssal_01280).
Step 9: 2-Phospho-D-glycerate <=> Phosphoenolpyruvate. 2-Phospho-D-glycerate <=> Phosphoenolpyruvate + H2O (R00658, EC 4.2.1.11). Catalysed by enolase 1/2/3: eno (Ssal_01521).
Step 10: Phosphoenolpyruvate => Pyruvate. ATP + Pyruvate <=> ADP + Phosphoenolpyruvate (R00200, EC 2.7.1.40). Catalysed by pyruvate kinase: pyk (Ssal_01268).

## Pentose phosphate pathway, non-oxidative phase, fructose-6P => ribose-5P (module M00007, complete in this genome)
Step 1: D-Fructose 6-phosphate + D-Glyceraldehyde 3-phosphate <=> D-Erythrose 4-phosphate + D-Xylulose 5-phosphate (R01067, EC 2.2.1.1). Catalysed by transketolase: tktA (Ssal_01499), tktA (Ssal_01674).
Step 2: D-Erythrose 4-phosphate + D-Fructose 6-phosphate <=> Sedoheptulose 7-phosphate + D-Glyceraldehyde 3-phosphate. Sedoheptulose 7-phosphate + D-Glyceraldehyde 3-phosphate <=> D-Erythrose 4-phosphate + D-Fructose 6-phosphate (R08575, EC 2.2.1.2). Catalysed by transaldolase: talA (Ssal_01500).
Step 3: Sedoheptulose 7-phosphate + D-Glyceraldehyde 3-phosphate <=> D-Ribose 5-phosphate + D-Xylulose 5-phosphate (R01641, EC 2.2.1.1). Catalysed by transketolase: tktA.
Step 4: D-Xylulose 5-phosphate <=> D-Ribulose 5-phosphate. D-Ribulose 5-phosphate <=> D-Xylulose 5-phosphate (R01529, EC 5.1.3.1). Catalysed by ribulose-phosphate 3-epimerase: rpe (Ssal_00221).
Step 5: D-Ribulose 5-phosphate <=> D-Ribose 5-phosphate. D-Ribose 5-phosphate <=> D-Ribulose 5-phosphate (R01056, EC 5.3.1.6). Catalysed by ribose 5-phosphate isomerase A: rpiA (Ssal_01026).

## Serine biosynthesis, glycerate-3P => serine (module M00020, complete in this genome)
Step 1: 3-Phospho-D-glycerate => 3-Phosphonooxypyruvate. 3-Phospho-D-glycerate + NAD+ <=> 3-Phosphonooxypyruvate + NADH + H+ (R01513, EC 1.1.1.95). Catalysed by D-3-phosphoglycerate dehydrogenase / 2-oxoglutarate reductase: serA (Ssal_00539).
Step 2: 3-Phosphonooxypyruvate => O-Phospho-L-serine. O-Phospho-L-serine + 2-Oxoglutarate <=> 3-Phosphonooxypyruvate + L-Glutamate (R04173, EC 2.6.1.52). Catalysed by phosphoserine aminotransferase: serC (Ssal_00537).
Step 3: O-Phospho-L-serine => L-Serine. O-Phospho-L-serine + H2O <=> L-Serine + Orthophosphate (R00582, EC 3.1.3.3). Catalysed by phosphoserine phosphatase: serB (Ssal_00560).

## Citrate cycle, first carbon oxidation, oxaloacetate => 2-oxoglutarate (module M00010, complete in this genome)
Step 1: Oxaloacetate + Acetyl-CoA <=> Citrate. Citrate + CoA <=> Acetyl-CoA + H2O + Oxaloacetate (R00351, EC 2.3.3.1, 2.3.3.5). Catalysed by citrate synthase: gltA (Ssal_01365).
Step 2: Citrate => Isocitrate. Citrate <=> cis-Aconitate + H2O (R01325, EC 4.2.1.3). Catalysed by aconitate hydratase: acnA (Ssal_01366). Then: Isocitrate <=> cis-Aconitate + H2O (R01900, EC 4.2.1.3). Catalysed by aconitate hydratase: acnA. Alternatively: Citrate <=> Isocitrate (R01324, EC 4.2.1.3). Catalysed by aconitate hydratase: acnA.
Step 3: Isocitrate => 2-Oxoglutarate. Isocitrate + NADP+ <=> Oxalosuccinate + NADPH + H+ (R01899, EC 1.1.1.42). Catalysed by isocitrate dehydrogenase: tdh1 (Ssal_01364). Then: Oxalosuccinate <=> 2-Oxoglutarate + CO2 (R00268, EC 1.1.1.42). Catalysed by isocitrate dehydrogenase: tdh1. Alternatively: Isocitrate + NADP+ <=> 2-Oxoglutarate + CO2 + NADPH + H+ (R00267, EC 1.1.1.42). Catalysed by isocitrate dehydrogenase: tdh1.

## Cysteine biosynthesis, serine => cysteine (module M00021, complete in this genome)
Step 1: L-Serine => O-Acetyl-L-serine. L-Serine + Acetyl-CoA <=> O-Acetyl-L-serine + CoA (R00586, EC 2.3.1.30). Catalysed by serine O-acetyltransferase: cysE (Ssal_02089).
Step 2: O-Acetyl-L-serine + Hydrogen sulfide => L-Cysteine. O-Acetyl-L-serine + Hydrogen sulfide <=> L-Cysteine + Acetate (R00897, EC 2.5.1.47). Catalysed by cysteine synthase: cysK (Ssal_01825).

## Phosphate acetyltransferase-acetate kinase pathway, acetyl-CoA => acetate (module M00579, complete in this genome)
Step 1: Acetyl-CoA <=> Acetyl phosphate. Acetyl-CoA + Orthophosphate <=> CoA + Acetyl phosphate (R00230, EC 2.3.1.8). Catalysed by phosphate acetyltransferase: pta (Ssal_00621).
Step 2: Acetyl phosphate <=> Acetate. ATP + Acetate <=> ADP + Acetyl phosphate (R00315, EC 2.7.2.1). Catalysed by acetate kinase: ackA (Ssal_00150).

## Further reactions
- Acetyl-CoA => Malonyl-CoA. ATP + Acetyl-CoA + HCO3- <=> ADP + Orthophosphate + Malonyl-CoA (R00742, EC 6.4.1.2). Catalysed by acetyl-CoA carboxylase, biotin carboxylase subunit: accC (Ssal_01798); acetyl-CoA carboxylase carboxyl transferase subunit alpha: accA (Ssal_01796); acetyl-CoA carboxylase carboxyl transferase subunit beta: accD (Ssal_01797); acetyl-CoA carboxylase biotin carboxyl carrier protein: accB (Ssal_01801).
- Phosphoenolpyruvate => Oxaloacetate. Orthophosphate + Oxaloacetate <=> H2O + Phosphoenolpyruvate + CO2 (R00345, EC 4.1.1.31). Catalysed by phosphoenolpyruvate carboxylase: ppc (Ssal_01391).
- D-Erythrose 4-phosphate + Glycerone phosphate => Sedoheptulose 1,7-bisphosphate. Sedoheptulose 1,7-bisphosphate <=> Glycerone phosphate + D-Erythrose 4-phosphate (R01829, EC 4.1.2.13). Catalysed by fructose-bisphosphate aldolase, class II: fbaA.
- Glycine => L-Serine. 5,10-Methylenetetrahydrofolate + Glycine + H2O <=> Tetrahydrofolate + L-Serine (R00945, EC 2.1.2.1). Catalysed by glycine hydroxymethyltransferase: glyA (Ssal_00920).
- Glycine => Ammonia. Glycine + Tetrahydrofolate + NAD+ <=> 5,10-Methylenetetrahydrofolate + Ammonia + CO2 + NADH + H+ (R01221, EC 1.4.1.27). Catalysed by dihydrolipoyl dehydrogenase: lpd (Ssal_01135).
- Formate + Tetrahydrofolate => 10-Formyltetrahydrofolate. Tetrahydrofolate + Formate + ATP <=> ADP + Orthophosphate + 10-Formyltetrahydrofolate (R00943, EC 6.3.4.3). Catalysed by formate--tetrahydrofolate ligase: fhs (Ssal_00941).
- 10-Formyltetrahydrofolate => 5,10-Methenyltetrahydrofolate. 5,10-Methenyltetrahydrofolate + H2O <=> 10-Formyltetrahydrofolate + H+ (R01655, EC 3.5.4.9). Catalysed by methylenetetrahydrofolate dehydrogenase (NADP+) / methenyltetrahydrofolate cyclohydrolase: folD (Ssal_01546).
- 5,10-Methenyltetrahydrofolate => 5,10-Methylenetetrahydrofolate. 5,10-Methylenetetrahydrofolate + NADP+ <=> 5,10-Methenyltetrahydrofolate + NADPH (R01220, EC 1.5.1.5). Catalysed by methylenetetrahydrofolate dehydrogenase (NADP+) / methenyltetrahydrofolate cyclohydrolase: folD.
- 5,10-Methylenetetrahydrofolate => 5-Methyltetrahydrofolate. 5-Methyltetrahydrofolate + NAD+ <=> 5,10-Methylenetetrahydrofolate + NADH + H+ (R07168, EC 1.5.1.54). Catalysed by methylenetetrahydrofolate reductase (NADH): metF (Ssal_00934).
- Dihydrolipoylprotein => Lipoylprotein. Dihydrolipoylprotein + NAD+ <=> Lipoylprotein + NADH + H+ (R03815, EC 1.8.1.4). Catalysed by dihydrolipoyl dehydrogenase: lpd.
- D-Ribose 5-phosphate <=> 5-Phospho-alpha-D-ribose 1-diphosphate. ATP + D-Ribose 5-phosphate <=> AMP + 5-Phospho-alpha-D-ribose 1-diphosphate (R01049, EC 2.7.6.1). Catalysed by ribose-phosphate pyrophosphokinase: prpS (Ssal_00616), prsA1 (Ssal_02148).
- (Z)-But-2-ene-1,2,3-tricarboxylate <=> (2S,3R)-3-Hydroxybutane-1,2,3-tricarboxylate. (2S,3R)-3-Hydroxybutane-1,2,3-tricarboxylate <=> (Z)-But-2-ene-1,2,3-tricarboxylate + H2O (R04425, EC 4.2.1.99). Catalysed by aconitate hydratase A / 2-methylisocitrate dehydratase: acnA.
- Pyruvate => Acetyl-CoA. Pyruvate + CoA + NAD+ <=> Acetyl-CoA + CO2 + NADH + H+ (R00209, EC 1.2.1.104). Catalysed by pyruvate dehydrogenase E1 component subunit alpha: pdhA (Ssal_01138); pyruvate dehydrogenase E1 component subunit beta: pdhB (Ssal_01137); dihydrolipoyl dehydrogenase: lpd; pyruvate dehydrogenase E2 component (dihydrolipoyllysine-residue acetyltransferase): aceF (Ssal_01136).
- D-Glyceraldehyde 3-phosphate => 3-Phospho-D-glycerate. D-Glyceraldehyde 3-phosphate + NADP+ + H2O <=> 3-Phospho-D-glycerate + NADPH + H+ (R01058, EC 1.2.1.9). Catalysed by glyceraldehyde-3-phosphate dehydrogenase (NADP+): gapN (Ssal_01360).
- 2-Oxoglutarate => Succinyl-CoA. 2-Oxoglutarate + CoA + NAD+ <=> Succinyl-CoA + CO2 + NADH + H+ (R08549, EC 1.2.1.105). Catalysed by dihydrolipoyl dehydrogenase: lpd.
- alpha-D-Glucose 6-phosphate <=> beta-D-Fructose 6-phosphate (R02740, EC 5.3.1.9). Catalysed by glucose-6-phosphate isomerase: gpi.
- L-Serine => Ammonia + Pyruvate. L-Serine <=> Pyruvate + Ammonia (R00220, EC 4.3.1.17, 4.3.1.19). Catalysed by L-serine dehydratase: sdaA (Ssal_00873), sdaA (Ssal_00874); threonine dehydratase: ilvA (Ssal_02023).

## Modules complete in this genome
- Serine biosynthesis, glycerate-3P => serine (M00020)
- Cysteine biosynthesis, serine => cysteine (M00021)
- Citrate cycle, first carbon oxidation, oxaloacetate => 2-oxoglutarate (M00010)
- Glycolysis, core module involving three-carbon compounds (M00002)
- PRPP biosynthesis, ribose-5P => PRPP (M00005)
- Glycolysis (Embden-Meyerhof pathway), glucose => pyruvate (M00001)
- Pentose phosphate pathway, non-oxidative phase, fructose-6P => ribose-5P (M00007)
- Phosphate acetyltransferase-acetate kinase pathway, acetyl-CoA => acetate (M00579)
- Pyruvate oxidation, pyruvate => acetyl-CoA (M00307)
